Achromobacter xylosoxidans GCA_034424885.1 (cristalzucsd/Achromobacter_xylosoxidans): Glycerophospholipid metabolism (part 1 of 2)
Organism: Achromobacter xylosoxidans
159 reactions and 32 genes.
The model file names no subsystems; reactions are grouped by the subsystem or pathway that their identifiers have in BiGG, VMH, KEGG or MetaCyc, so a group may be only a fragment of its pathway.

reaction | equation | compartment | EC | gene rule | PMID
Glycerophosphodiester phosphodiesterase (Glycerophosphocholine) | Sn-Glycero-3-phosphocholine + H2O → H+ + Glycerol 3-phosphate + Choline | cytoplasm | 3.1.4.46, 3.1.4.2 | G_MDZ5684589__46__1 [MDZ5684589.1] | -
Phosphatidylglycerol synthase (n-C18:0) | Glycerol 3-phosphate + CDP-1,2-dioctadecanoylglycerol → H+ + CMP + Phosphatidylglycerophosphate (dioctadecanoyl, n-C18:0) | cytoplasm | 2.7.8.5 | G_MDZ5686601__46__1 [MDZ5686601.1] | -
Phosphatidylglycerol phosphate phosphatase (n-C18:0) | H2O + Phosphatidylglycerophosphate (dioctadecanoyl, n-C18:0) → Phosphate + Phosphatidylglycerol (dioctadecanoyl, n-C18:0) | cytoplasm | 3.1.3.27 | G_MDZ5688253__46__1 [MDZ5688253.1] | -
Glycerol-3-phosphate acyltransferase (C14:1) | Glycerol 3-phosphate + Cis-tetradec-7-enoyl-[acyl-carrier protein] (n-C14:1) → 1-tetradec-7-enoyl-sn-glycerol 3-phosphate + Acyl carrier protein | cytoplasm | 2.3.1.15 | G_MDZ5686149__46__1 [MDZ5686149.1] | -
1-tetradec-7-enoyl-sn-glycerol 3-phosphate O-acyltransferase (n-C14:1) | Cis-tetradec-7-enoyl-[acyl-carrier protein] (n-C14:1) + 1-tetradec-7-enoyl-sn-glycerol 3-phosphate → 1,2-ditetradec-7-enoyl-sn-glycerol 3-phosphate + Acyl carrier protein | cytoplasm | 2.3.1.51 | G_MDZ5689685__46__1 [MDZ5689685.1] or G_MDZ5684342__46__1 [MDZ5684342.1] | -
CDP-diacylglycerol synthetase (n-C14:1) | H+ + 1,2-ditetradec-7-enoyl-sn-glycerol 3-phosphate + CTP → CDP-1,2-ditetradec-7-enoylglycerol + Diphosphate | cytoplasm | 2.7.7.41 | G_MDZ5687385__46__1 [MDZ5687385.1] | -
Phosphatidylglycerol synthase (n-C14:1) | Glycerol 3-phosphate + CDP-1,2-ditetradec-7-enoylglycerol → Phosphatidylglycerophosphate (ditetradec-7-enoyl, n-C14:1) + H+ + CMP | cytoplasm | - | G_MDZ5685206__46__1 [MDZ5685206.1] | -
Phosphatidylglycerol phosphate phosphatase (n-C14:1) | Phosphatidylglycerophosphate (ditetradec-7-enoyl, n-C14:1) + H2O → Phosphate + Phosphatidylglycerol (ditetradec-7-enoyl, n-C14:1) | cytoplasm | - | G_MDZ5688253__46__1 [MDZ5688253.1] | -
Phosphatidylserine syntase (n-C14:1) | L-Serine + CDP-1,2-ditetradec-7-enoylglycerol → H+ + CMP + Phosphatidylserine (ditetradec-7-enoyl, n-C14:1) | cytoplasm | - | G_MDZ5683732__46__1 [MDZ5683732.1] | -
Phosphatidylserine decarboxylase (n-C14:1) | H+ + Phosphatidylserine (ditetradec-7-enoyl, n-C14:1) → Phosphatidylethanolamine (ditetradec-7-enoyl, n-C14:1) + CO2 | cytoplasm | - | G_MDZ5684461__46__1 [MDZ5684461.1] | -
Glycerol-3-phosphate acyltransferase (C18:1) | Glycerol 3-phosphate + Cis-octadec-11-enoyl-[acyl-carrier protein] (n-C18:1) → 1-octadec-11-enoyl-sn-glycerol 3-phosphate + Acyl carrier protein | cytoplasm | 2.3.1.15 | G_MDZ5686149__46__1 [MDZ5686149.1] | -
1-octadec-7-enoyl-sn-glycerol 3-phosphate O-acyltransferase (n-C18:1) | 1-octadec-11-enoyl-sn-glycerol 3-phosphate + Cis-octadec-11-enoyl-[acyl-carrier protein] (n-C18:1) → 1,2-dioctadec-11-enoyl-sn-glycerol 3-phosphate + Acyl carrier protein | cytoplasm | 2.3.1.51 | G_MDZ5689685__46__1 [MDZ5689685.1] or G_MDZ5684342__46__1 [MDZ5684342.1] | -
CDP-diacylglycerol synthetase (n-C18:1) | H+ + 1,2-dioctadec-11-enoyl-sn-glycerol 3-phosphate + CTP → Diphosphate + CDP-1,2-dioctadec-11-enoylglycerol | cytoplasm | 2.7.7.41 | G_MDZ5687385__46__1 [MDZ5687385.1] | -
Phosphatidylglycerol synthase (n-C18:1) | Glycerol 3-phosphate + CDP-1,2-dioctadec-11-enoylglycerol → H+ + CMP + Phosphatidylglycerophosphate (dioctadec-11-enoyl, n-C18:1) | cytoplasm | 2.7.8.5 | G_MDZ5686601__46__1 [MDZ5686601.1] | -
Phosphatidylglycerol phosphate phosphatase (n-C18:1) | H2O + Phosphatidylglycerophosphate (dioctadec-11-enoyl, n-C18:1) → Phosphate + Phosphatidylglycerol (dioctadec-11-enoyl, n-C18:1) | cytoplasm | 3.1.3.27 | G_MDZ5688253__46__1 [MDZ5688253.1] | -
Cyclopropane fatty acid synthase (Phosphatidylglycerol, n-C18:0) | 2 S-Adenosyl-L-methionine + Phosphatidylglycerol (dioctadec-11-enoyl, n-C18:1) → 2 H+ + 2 S-Adenosyl-L-homocysteine + Cyclopropane phosphatidylglycerol (dioctadec-11,12-cyclo-anoyl, n-C18:0 cyclo) | cytoplasm | 2.1.1.79 | G_MDZ5687680__46__1 [MDZ5687680.1] or G_MDZ5686516__46__1 [MDZ5686516.1] or G_MDZ5688222__46__1 [MDZ5688222.1] | -
Phosphatidylserine syntase (n-C18:1) | L-Serine + CDP-1,2-dioctadec-11-enoylglycerol → H+ + Phosphatidylserine (dioctadec-11-enoyl, n-C18:1) + CMP | cytoplasm | 2.7.8.8 | G_MDZ5683732__46__1 [MDZ5683732.1] | -
Phosphatidylserine decarboxylase (n-C18:1) | H+ + Phosphatidylserine (dioctadec-11-enoyl, n-C18:1) → Phosphatidylethanolamine (dioctadec-11-enoyl, n-C18:1) + CO2 | cytoplasm | 4.1.1.65 | G_MDZ5684461__46__1 [MDZ5684461.1] | -
Cyclopropane fatty acid synthase (Phosphatidylethanolamine, n-C18:0) | 2 S-Adenosyl-L-methionine + Phosphatidylethanolamine (dioctadec-11-enoyl, n-C18:1) → 2 H+ + 2 S-Adenosyl-L-homocysteine + Cyclopropane phosphatidylethanolamine (dioctadec-11,12-cyclo-anoyl, n-C18:0 cyclo) | cytoplasm | 2.1.1.79 | G_MDZ5687680__46__1 [MDZ5687680.1] or G_MDZ5686516__46__1 [MDZ5686516.1] or G_MDZ5688222__46__1 [MDZ5688222.1] | -
Glycerol-3-phosphate acyltransferase (C14:0) | Glycerol 3-phosphate + Myristoyl-ACP (n-C14:0ACP) → 1-tetradecanoyl-sn-glycerol 3-phosphate + Acyl carrier protein | cytoplasm | 2.3.1.15 | G_MDZ5686145__46__1 [MDZ5686145.1] | -
1-tetradecanoyl-sn-glycerol 3-phosphate O-acyltransferase (n-C14:0) | 1-tetradecanoyl-sn-glycerol 3-phosphate + Myristoyl-ACP (n-C14:0ACP) → 1,2-ditetradecanoyl-sn-glycerol 3-phosphate + Acyl carrier protein | cytoplasm | 2.3.1.51 | G_MDZ5689685__46__1 [MDZ5689685.1] or G_MDZ5684342__46__1 [MDZ5684342.1] | -
CDP-diacylglycerol synthetase (n-C14:0) | H+ + CTP + 1,2-ditetradecanoyl-sn-glycerol 3-phosphate → CDP-1,2-ditetradecanoylglycerol + Diphosphate | cytoplasm | 2.7.7.41 | G_MDZ5687385__46__1 [MDZ5687385.1] | -
Phosphatidylglycerol synthase (n-C14:0) | Glycerol 3-phosphate + CDP-1,2-ditetradecanoylglycerol → H+ + Phosphatidylglycerophosphate (ditetradecanoyl, n-C14:0) + CMP | cytoplasm | - | G_MDZ5686601__46__1 [MDZ5686601.1] | -
Phosphatidylglycerol phosphate phosphatase (n-C14:0) | Phosphatidylglycerophosphate (ditetradecanoyl, n-C14:0) + H2O → Phosphate + Phosphatidylglycerol (ditetradecanoyl, n-C14:0) | cytoplasm | - | G_MDZ5688253__46__1 [MDZ5688253.1] | -
Glycerol-3-phosphate acyltransferase (C16:0) | Glycerol 3-phosphate + Palmitoyl-ACP (n-C16:0ACP) → 1-hexadecanoyl-sn-glycerol 3-phosphate + Acyl carrier protein | cytoplasm | 2.3.1.15 | G_MDZ5686149__46__1 [MDZ5686149.1] | -
1-hexadecanoyl-sn-glycerol 3-phosphate O-acyltransferase (n-C16:0) | 1-hexadecanoyl-sn-glycerol 3-phosphate + Palmitoyl-ACP (n-C16:0ACP) → 1,2-dihexadecanoyl-sn-glycerol 3-phosphate + Acyl carrier protein | cytoplasm | 2.3.1.51 | G_MDZ5689685__46__1 [MDZ5689685.1] or G_MDZ5684342__46__1 [MDZ5684342.1] | -
CDP-diacylglycerol synthetase (n-C16:0) | 1,2-dihexadecanoyl-sn-glycerol 3-phosphate + H+ + CTP → Diphosphate + CDP-1,2-dihexadecanoylglycerol | cytoplasm | 2.7.7.41 | G_MDZ5687385__46__1 [MDZ5687385.1] | -
Phosphatidylglycerol synthase (n-C16:0) | Glycerol 3-phosphate + CDP-1,2-dihexadecanoylglycerol → H+ + Phosphatidylglycerophosphate (dihexadecanoyl, n-C16:0) + CMP | cytoplasm | 2.7.8.5 | G_MDZ5686601__46__1 [MDZ5686601.1] | -
Phosphatidylglycerol phosphate phosphatase (n-C16:0) | Phosphatidylglycerophosphate (dihexadecanoyl, n-C16:0) + H2O → Phosphate + Phosphatidylglycerol (dihexadecanoyl, n-C16:0) | cytoplasm | 3.1.3.27 | G_MDZ5688253__46__1 [MDZ5688253.1] | -
Phosphatidylserine syntase (n-C16:0) | L-Serine + CDP-1,2-dihexadecanoylglycerol → H+ + Phosphatidylserine (dihexadecanoyl, n-C16:0) + CMP | cytoplasm | 2.7.8.8 | G_MDZ5683732__46__1 [MDZ5683732.1] | -
Phosphatidylserine decarboxylase (n-C16:0) | H+ + Phosphatidylserine (dihexadecanoyl, n-C16:0) → Phosphatidylethanolamine (dihexadecanoyl, n-C16:0) + CO2 | cytoplasm | 4.1.1.65 | G_MDZ5684461__46__1 [MDZ5684461.1] | -
Glycerol-3-phosphate acyltransferase (C16:1) | Glycerol 3-phosphate + Cis-hexadec-9-enoyl-[acyl-carrier protein] (n-C16:1) → 1-hexadec-9-enoyl-sn-glycerol 3-phosphate + Acyl carrier protein | cytoplasm | 2.3.1.15 | G_MDZ5686149__46__1 [MDZ5686149.1] | -
1-hexadec-7-enoyl-sn-glycerol 3-phosphate O-acyltransferase (n-C16:1) | Cis-hexadec-9-enoyl-[acyl-carrier protein] (n-C16:1) + 1-hexadec-9-enoyl-sn-glycerol 3-phosphate → 1,2-dihexadec-9-enoyl-sn-glycerol 3-phosphate + Acyl carrier protein | cytoplasm | 2.3.1.51 | G_MDZ5689685__46__1 [MDZ5689685.1] or G_MDZ5684342__46__1 [MDZ5684342.1] | -
CDP-diacylglycerol synthetase (n-C16:1) | H+ + CTP + 1,2-dihexadec-9-enoyl-sn-glycerol 3-phosphate → CDP-1,2-dihexadec-9-enoylglycerol + Diphosphate | cytoplasm | 2.7.7.41 | G_MDZ5687385__46__1 [MDZ5687385.1] | -
Phosphatidylserine syntase (n-C16:1) | CDP-1,2-dihexadec-9-enoylglycerol + L-Serine → H+ + Phosphatidylserine (dihexadec-9-enoyl, n-C16:1) + CMP | cytoplasm | 2.7.8.8 | G_MDZ5683732__46__1 [MDZ5683732.1] | -
Phosphatidylserine decarboxylase (n-C16:1) | H+ + Phosphatidylserine (dihexadec-9-enoyl, n-C16:1) → Phosphatidylethanolamine (dihexadec-9enoyl, n-C16:1) + CO2 | cytoplasm | 4.1.1.65 | G_MDZ5684461__46__1 [MDZ5684461.1] | -
Cyclopropane fatty acid synthase (Phosphatidylethanolamine, n-C16:0) | 2 S-Adenosyl-L-methionine + Phosphatidylethanolamine (dihexadec-9enoyl, n-C16:1) → 2 H+ + Cyclopropane phosphatidylethanolamine (dihexadec-9,10-cyclo-anoyl, n-C16:0 cyclo) + 2 S-Adenosyl-L-homocysteine | cytoplasm | 2.1.1.79 | G_MDZ5687680__46__1 [MDZ5687680.1] or G_MDZ5686516__46__1 [MDZ5686516.1] or G_MDZ5688222__46__1 [MDZ5688222.1] | -
Phosphatidylglycerol synthase (n-C16:1) | CDP-1,2-dihexadec-9-enoylglycerol + Glycerol 3-phosphate → H+ + Phosphatidylglycerophosphate (dihexadec-9-enoyl, n-C16:1) + CMP | cytoplasm | 2.7.8.5 | G_MDZ5686601__46__1 [MDZ5686601.1] | -
Phosphatidylglycerol phosphate phosphatase (n-C16:1) | Phosphatidylglycerophosphate (dihexadec-9-enoyl, n-C16:1) + H2O → Phosphatidylglycerol (dihexadec-9-enoyl, n-C16:1) + Phosphate | cytoplasm | 3.1.3.27 | G_MDZ5688253__46__1 [MDZ5688253.1] | -
Cyclopropane fatty acid synthase (Phosphatidylglycerol, n-C16:0) | Phosphatidylglycerol (dihexadec-9-enoyl, n-C16:1) + 2 S-Adenosyl-L-methionine → 2 H+ + 2 S-Adenosyl-L-homocysteine + Cyclopropane phosphatidylglycerol (dihexadec-9,10-cyclo-anoyl, n-C16:0 cyclo) | cytoplasm | 2.1.1.79 | G_MDZ5687680__46__1 [MDZ5687680.1] or G_MDZ5686516__46__1 [MDZ5686516.1] or G_MDZ5688222__46__1 [MDZ5688222.1] | -
Glycerol-3-phosphate acyltransferase (C12:0) | Glycerol 3-phosphate + Dodecanoyl-ACP (n-C12:0ACP) → 1-dodecanoyl-sn-glycerol 3-phosphate + Acyl carrier protein | cytoplasm | 2.3.1.15 | G_MDZ5686149__46__1 [MDZ5686149.1] | -
1-tetradecanoyl-sn-glycerol 3-phosphate O-acyltransferase (n-C12:0) | Dodecanoyl-ACP (n-C12:0ACP) + 1-dodecanoyl-sn-glycerol 3-phosphate → 1,2-didodecanoyl-sn-glycerol 3-phosphate + Acyl carrier protein | cytoplasm | 2.3.1.51 | G_MDZ5689685__46__1 [MDZ5689685.1] or G_MDZ5684342__46__1 [MDZ5684342.1] | -
CDP-diacylglycerol synthetase (n-C12:0) | H+ + CTP + 1,2-didodecanoyl-sn-glycerol 3-phosphate → CDP-1,2-didodecanoylglycerol + Diphosphate | cytoplasm | 2.7.7.41 | G_MDZ5687385__46__1 [MDZ5687385.1] | -
Phosphatidylglycerol synthase (n-C12:0) | CDP-1,2-didodecanoylglycerol + Glycerol 3-phosphate → H+ + CMP + Phosphatidylglycerophosphate (didodecanoyl, n-C12:0) | cytoplasm | 2.7.8.5 | G_MDZ5686601__46__1 [MDZ5686601.1] | -
Phosphatidylglycerol phosphate phosphatase (n-C14:0) | H2O + Phosphatidylglycerophosphate (didodecanoyl, n-C12:0) → Phosphate + Phosphatidylglycerol (didodecanoyl, n-C12:0) | cytoplasm | 3.1.3.27 | G_MDZ5688253__46__1 [MDZ5688253.1] | -
Phosphatidylserine syntase (n-C12:0) | CDP-1,2-didodecanoylglycerol + L-Serine → H+ + Phosphatidylserine (didodecanoyl, n-C12:0) + CMP | cytoplasm | 2.7.8.8 | G_MDZ5683732__46__1 [MDZ5683732.1] | -
Phosphatidylserine decarboxylase (n-C12:0) | H+ + Phosphatidylserine (didodecanoyl, n-C12:0) → Phosphatidylethanolamine (didodecanoyl, n-C12:0) + CO2 | cytoplasm | 4.1.1.65 | G_MDZ5684461__46__1 [MDZ5684461.1] | -
Acyl-phosphate:glycerol-3-phosphate acyltransferase (C12:0) | Glycerol 3-phosphate + Dodecanoly-phosphate (n-C12:0) → H+ + Phosphate + 1-dodecanoyl-sn-glycerol 3-phosphate | cytoplasm | - | G_MDZ5684605__46__1 [MDZ5684605.1] | -
Acyl-phosphate:glycerol-3-phosphate acyltransferase (C18:0) | Glycerol 3-phosphate + Octadecanoyl-phosphate (n-C18:0) → H+ + Phosphate + 1-octadecanoyl-sn-glycerol 3-phosphate | cytoplasm | - | G_MDZ5684605__46__1 [MDZ5684605.1] | -
1-octadecanoyl-sn-glycerol 3-phosphate O-acyltransferase (n-C18:0) | Octadecanoyl-ACP (n-C18:0ACP) + 1-octadecanoyl-sn-glycerol 3-phosphate → 1,2-dioctadecanoyl-sn-glycerol 3-phosphate + Acyl carrier protein | cytoplasm | 2.3.1.51 | G_MDZ5689685__46__1 [MDZ5689685.1] or G_MDZ5684342__46__1 [MDZ5684342.1] | -
CDP-diacylglycerol synthetase (n-C18:0) | H+ + CTP + 1,2-dioctadecanoyl-sn-glycerol 3-phosphate → CDP-1,2-dioctadecanoylglycerol + Diphosphate | cytoplasm | 2.7.7.41 | G_MDZ5687385__46__1 [MDZ5687385.1] | -
Phosphatidylserine syntase (n-C18:0) | L-Serine + CDP-1,2-dioctadecanoylglycerol → H+ + Phosphatidylserine (dioctadecanoyl, n-C18:0) + CMP | cytoplasm | 2.7.8.8 | G_MDZ5683732__46__1 [MDZ5683732.1] | -
Phosphatidylserine decarboxylase (n-C18:0) | H+ + Phosphatidylserine (dioctadecanoyl, n-C18:0) → Phosphatidylethanolamine (dioctadecanoyl, n-C18:0) + CO2 | cytoplasm | 4.1.1.65 | G_MDZ5684461__46__1 [MDZ5684461.1] | -
Acyl-phosphate:glycerol-3-phosphate acyltransferase (C16:1) | Glycerol 3-phosphate + Hexadecanoyl-phosphate (n-C16:1) → H+ + Phosphate + 1-hexadec-9-enoyl-sn-glycerol 3-phosphate | cytoplasm | - | G_MDZ5684605__46__1 [MDZ5684605.1] | -
Acyl-phosphate:glycerol-3-phosphate acyltransferase (C16:0) | Glycerol 3-phosphate + Hexadecanoyl-phosphate (n-C16:0) → H+ + 1-hexadecanoyl-sn-glycerol 3-phosphate + Phosphate | cytoplasm | - | G_MDZ5684605__46__1 [MDZ5684605.1] | -
Acyl-phosphate:glycerol-3-phosphate acyltransferase (C18:1) | Glycerol 3-phosphate + Octadecanoyl-phosphate (n-C18:1) → 1-octadec-11-enoyl-sn-glycerol 3-phosphate + H+ + Phosphate | cytoplasm | - | G_MDZ5684605__46__1 [MDZ5684605.1] | -
Acyl-phosphate:glycerol-3-phosphate acyltransferase (C14:1) | Glycerol 3-phosphate + Tetradecanoyl-phosphate (n-C14:1) → H+ + Phosphate + 1-tetradec-7-enoyl-sn-glycerol 3-phosphate | cytoplasm | - | G_MDZ5684605__46__1 [MDZ5684605.1] | -
Acyl-phosphate:glycerol-3-phosphate acyltransferase (C14:0) | Glycerol 3-phosphate + Tetradecanoyl-phosphate (n-C14:0) → H+ + Phosphate + 1-tetradecanoyl-sn-glycerol 3-phosphate | cytoplasm | - | G_MDZ5684605__46__1 [MDZ5684605.1] | -
Glycerol-3-phosphate acyltransferase (C18:0) | Glycerol 3-phosphate + Octadecanoyl-ACP (n-C18:0ACP) → 1-octadecanoyl-sn-glycerol 3-phosphate + Acyl carrier protein | cytoplasm | 2.3.1.15 | G_MDZ5684605__46__1 [MDZ5684605.1] | -
Glycerophosphodiester phosphodiesterase (Glycerophosphoinositol) | H2O + Sn-Glycero-3-phospho-1-inositol → H+ + Glycerol 3-phosphate + Myo-Inositol | cytoplasm | 3.1.4.44 | G_MDZ5684589__46__1 [MDZ5684589.1] | -
Glycerophosphodiester phosphodiesterase (Glycerophosphocholine) | H2O + Sn-Glycero-3-phosphocholine → H+ + Choline + Glycerol 3-phosphate | periplasm | 3.1.4.46, 3.1.4.2 | G_MDZ5684589__46__1 [MDZ5684589.1] | -
Glycerophosphodiester phosphodiesterase (Glycerophosphoserine) | H2O + Glycerophosphoserine → H+ + L-Serine + Glycerol 3-phosphate | periplasm | 3.1.4.46 | G_MDZ5684589__46__1 [MDZ5684589.1] | -
Glycerophosphodiester phosphodiesterase (Glycerophosphoglycerol) | Glycerophosphoglycerol + H2O → H+ + Glycerol 3-phosphate + Glycerol | cytoplasm | 3.1.4.46 | G_MDZ5684589__46__1 [MDZ5684589.1] | -
Lysophospholipase L2 (2-acylglycerophosphoethanolamine, n-C18:0) | H2O + 2-Acyl-sn-glycero-3-phosphoethanolamine (n-C18:0) → H+ + Octadecanoate (n-C18:0) + Sn-Glycero-3-phosphoethanolamine | cytoplasm | 3.1.1.5 | G_MDZ5685510__46__1 [MDZ5685510.1] | -
Glycerophosphodiester phosphodiesterase (Glycerophosphoethanolamine) | Sn-Glycero-3-phosphoethanolamine + H2O → H+ + Glycerol 3-phosphate + Ethanolamine | cytoplasm | 3.1.4.46, 3.1.4.2 | G_MDZ5684589__46__1 [MDZ5684589.1] | -
2-acyl-glycerophospho-glycerol acyltransferase (n-C18:0) | Octadecanoate (n-C18:0) + 2-Acyl-sn-glycero-3-phosphoglycerol (n-C18:0) + ATP → Diphosphate + Phosphatidylglycerol (dioctadecanoyl, n-C18:0) + AMP | cytoplasm | - | G_MDZ5688069__46__1 [MDZ5688069.1] | -
2-acyl-glycerophospho-ethanolamine acyltransferase (n-C18:0) | Octadecanoate (n-C18:0) + ATP + 2-Acyl-sn-glycero-3-phosphoethanolamine (n-C18:0) → Diphosphate + Phosphatidylethanolamine (dioctadecanoyl, n-C18:0) + AMP | cytoplasm | 2.3.1.40 | G_MDZ5687690__46__1 [MDZ5687690.1] or G_MDZ5688718__46__1 [MDZ5688718.1] or G_MDZ5686539__46__1 [MDZ5686539.1] or G_MDZ5688302__46__1 [MDZ5688302.1] or G_MDZ5688610__46__1 [MDZ5688610.1] or G_MDZ5688069__46__1 [MDZ5688069.1] | -
Phosphatidylglycerol phosphate phosphatase (periplasm, n-C14:0) | H2O + Phosphatidylglycerophosphate (ditetradecanoyl, n-C14:0) → Phosphatidylglycerol (ditetradecanoyl, n-C14:0) + Phosphate | periplasm | - | G_MDZ5688253__46__1 [MDZ5688253.1] | -
Cardiolipin synthase (periplasmic, n-C14:0) | 2 Phosphatidylglycerol (ditetradecanoyl, n-C14:0) ⇌ Cardiolipin (tetratetradecanoyl, n-C14:0) + Glycerol | periplasm | - | G_MDZ5689597__46__1 [MDZ5689597.1] or G_MDZ5685204__46__1 [MDZ5685204.1] or G_MDZ5687276__46__1 [MDZ5687276.1] | -
Cardiolipin synthase (periplasmic, n-C18:1) | 2 Phosphatidylglycerol (dioctadec-11-enoyl, n-C18:1) ⇌ Glycerol + Cardiolipin (tetraoctadec-11-enoyl, n-C18:1) | periplasm | - | G_MDZ5689597__46__1 [MDZ5689597.1] or G_MDZ5687276__46__1 [MDZ5687276.1] | -
Cardiolipin synthase (periplasmic, n-C14:1) | 2 Phosphatidylglycerol (ditetradec-7-enoyl, n-C14:1) ⇌ Cardiolipin (tetratetradec-7-enoyl, n-C14:1) + Glycerol | periplasm | - | G_MDZ5689597__46__1 [MDZ5689597.1] or G_MDZ5685204__46__1 [MDZ5685204.1] or G_MDZ5687276__46__1 [MDZ5687276.1] | -
Cardiolipin synthase (periplasmic, n-C16:1) | 2 Phosphatidylglycerol (dihexadec-9-enoyl, n-C16:1) ⇌ Glycerol + Cardiolipin (tetrahexadec-9-enoyl, n-C16:1) | periplasm | - | - | -
Cardiolipin hydrolase (periplasm, n-C16:1) | H2O + Cardiolipin (tetrahexadec-9-enoyl, n-C16:1) → H+ + 1,2-dihexadec-9-enoyl-sn-glycerol 3-phosphate + Phosphatidylglycerol (dihexadec-9-enoyl, n-C16:1) | periplasm | - | - | -
Cardiolipin synthase (periplasmic, n-C18:0) | 2 Phosphatidylglycerol (dioctadecanoyl, n-C18:0) ⇌ Glycerol + Cardiolipin (tetraoctadecanoyl, n-C18:0) | periplasm | - | G_MDZ5689597__46__1 [MDZ5689597.1] | -
Cardiolipin synthase (periplasmic, n-C12:0) | 2 Phosphatidylglycerol (didodecanoyl, n-C12:0) ⇌ Cardiolipin (tetradodecanoyl, n-C12:0) + Glycerol | periplasm | - | G_MDZ5689597__46__1 [MDZ5689597.1] | -
Cardiolipin synthase (periplasmic, n-C16:0) | 2 Phosphatidylglycerol (dihexadecanoyl, n-C16:0) ⇌ Glycerol + Cardiolipin (tetrahexadecanoyl, n-C16:0) | periplasm | - | G_MDZ5689597__46__1 [MDZ5689597.1] | -
Phosphatidylglycerol phosphate phosphatase (periplasm, n-C14:1) | H2O + Phosphatidylglycerophosphate (ditetradec-7-enoyl, n-C14:1) → Phosphatidylglycerol (ditetradec-7-enoyl, n-C14:1) + Phosphate | periplasm | - | G_MDZ5688253__46__1 [MDZ5688253.1] | -
Phospholipase A2 (phosphatidylglycerol, n-C14:1) (periplasm) | H2O + Phosphatidylglycerol (ditetradec-7-enoyl, n-C14:1) → H+ + Tetradecenoate (n-C14:1) + 1-Acyl-sn-glycero-3-phosphoglycerol (n-C14:1) | periplasm | - | G_MDZ5686574__46__1 [MDZ5686574.1] | -
Lysophospholipase L1 (2-acylglycerophosphoglycerol, n-C14:1) (periplasm) | H2O + 1-Acyl-sn-glycero-3-phosphoglycerol (n-C14:1) → H+ + Tetradecenoate (n-C14:1) + Glycerophosphoglycerol | periplasm | - | G_MDZ5684586__46__1 [MDZ5684586.1] | -
Glycerophosphodiester phosphodiesterase (Glycerophosphoglycerol) | H2O + Glycerophosphoglycerol → H+ + Glycerol + Glycerol 3-phosphate | periplasm | 3.1.4.46 | G_MDZ5684589__46__1 [MDZ5684589.1] | -
Phosphatidylglycerol phosphate phosphatase (periplasm, n-C16:0) | H2O + Phosphatidylglycerophosphate (dihexadecanoyl, n-C16:0) → Phosphatidylglycerol (dihexadecanoyl, n-C16:0) + Phosphate | periplasm | 3.1.3.27 | G_MDZ5688253__46__1 [MDZ5688253.1] | -
Phosphatidylglycerol phosphate phosphatase (periplasm, n-C18:0) | H2O + Phosphatidylglycerophosphate (dioctadecanoyl, n-C18:0) → Phosphatidylglycerol (dioctadecanoyl, n-C18:0) + Phosphate | periplasm | 3.1.3.27 | G_MDZ5688253__46__1 [MDZ5688253.1] | -